Biotin metabolism in Staphylococcus aureus ST228 10497
Subsystem of AGORA2 Staphylococcus aureus ST228 10497, a genome-scale metabolic model of Staphylococcus aureus ST228 10497, version 2.01. It holds 4 reactions and 5 genes.

reaction | equation | compartment | EC | gene rule | PMID
8-amino-7-oxononanoate synthase | L-alanine + H+ + Pimeloyl-CoA <-> 8-Amino-7-oxononanoate + CO2 + CoA | cytosol | 2.3.1.47 | - | -
adenosylmethionine-8-amino-7-oxononanoate transaminase | 8-Amino-7-oxononanoate + S-Adenosyl-L-methionine <-> S-Adenosyl-4-methylthio-2-oxobutanoate + 7,8-Diaminononanoate | cytosol | 2.6.1.62 | 1075077.3.2269.peg | -
biotin-carboxyl-carrier-protein:carbon-dioxide ligase (ADP-forming) | Holocarboxylase (biotin covalent bound to Lys residue of apoC) + ATP + Bicarbonate -> ADP + Carboxybiotin-carboxyl-carrier protein + H+ + phosphate | cytosol | - | Staphylococcus_aureus_ST228_10497__.RAST.CDS.1326 and Staphylococcus_aureus_ST228_10497__.RAST.CDS.1402 and Staphylococcus_aureus_ST228_10497__.RAST.CDS.1403 and unknown gene | -
Biotin synthase | S-Adenosyl-L-methionine + Dethiobiotin + Sulfur -> Biotin + 5-Deoxyadenosine + H+ + L-methionine | cytosol | 2.8.1.6 | 1075077.3.2268.peg | -